SRR9274767.asm1 (Gibbons-Lab/2021_microbiome_course_data): Carbohydrate Metabolism
Organism: an organism or community that the file does not name
8 reactions and 4 genes.
The model file names no subsystems; reactions are grouped by the subsystem or pathway that their identifiers have in BiGG, VMH, KEGG or MetaCyc, so a group may be only a fragment of its pathway.

reaction | equation | compartment | EC | gene rule | PMID
ACOAM: Acetate CoA ligase AMP-forming | Acetate + ATP => Acetyl adenylate + Diphosphate | cytosol | - | k141_2954_3 | -
AACLAM: Acetyl adenylate CoA ligase AMP-forming | Acetyl adenylate + CoA <=> Acetyl-CoA + AMP | cytosol | - | k141_2954_3 | -
GLCE: Alpha-D-Glucose 1-epimerase | D-Glucose <=> Beta-D-Glucose | cytosol | - | - | -
GLCBPP: ATP D-glucose 6-phosphotransferase | ATP + Beta-D-Glucose => ADP + Beta D glucose 6 phosphate + H+ | cytosol | - | k141_353_20 | -
GNK_1: Gluconokinase | ATP + D-Gluconate => 6-Phospho-D-gluconate + ADP + H+ | cytosol | - | - | -
GalMr: Aldose 1-epimerase | Alpha D-glucose <=> D-Glucose | cytosol | 5.1.3.3 | k141_769_14 | -
HEX1_1: Hexokinase (D-glucose:ATP) | ATP + D-Glucose => ADP + D-Glucose 6-phosphate + H+ | cytosol | - | k141_353_20 | -
RBK2: Ribokinase reversible | ATP + D-Ribose => ADP + Alpha-D-Ribose 5-phosphate + H+ | cytosol | - | k141_2285_2 | -

Genes: k141_2954_3, k141_353_20, k141_769_14, k141_2285_2